# Two-component system - Bacillus anthracis HYU01
KEGG pathway banh02020
Organism: Bacillus anthracis HYU01 (Prokaryotes > Bacteria > Bacilli > Bacillus)
The steps and any description are KEGG's general ones. This genome's genes are matched to them by orthology.
Class: Environmental Information Processing > Signal transduction

Two-component signal transduction systems enable bacteria to sense, respond, and adapt to changes in their environment or in their intracellular state. Each two-component system consists of a sensor protein-histidine kinase (HK) and a response regulator (RR). In the prototypical two-component pathway, the sensor HK phosphorylates its own conserved His residue in response to a signal(s) in the environment. Subsequently, the phosphoryl group of HK is transferred onto a specific Asp residue on the RR. The activated RR can then effect changes in cellular physiology, often by regulating gene expression. Two-component pathways thus often enable cells to sense and respond to stimuli by inducing changes in transcription.

[Interactions and regulation (reference wiring, genes placed by orthology)]
- Orthophosphate is linked to HYU01_23545 [phoR] (relation type not given).
- HYU01_23545 [phoR] activates HYU01_23550 [phoB1] by phosphorylation.
- HYU01_23550 [phoB1] induces expression of HYU01_22305 [ALP]/HYU01_14835 [ALP].
- Potassium cation activates HYU01_04085 [kdpD].
- Bacitracin/Ramoplanin A2/Vancomycin is linked to HYU01_07385 [liaS] (relation type not given).
- HYU01_07385 [liaS] activates HYU01_07390 [liaR] by phosphorylation.
- HYU01_07390 [liaR] induces expression of HYU01_07370 [liaI], HYU01_07385 [liaS] and HYU01_07390 [liaR].
- HYU01_27335 [desK] activates HYU01_27330 [desR] by phosphorylation.
- HYU01_27330 [desR] induces expression of HYU01_14830 [FAD6].
- Oxygen is linked to HYU01_07595 [resE] (relation type not given).
- HYU01_07595 [resE] activates HYU01_07590 [resD]/HYU01_06685 [resD] by phosphorylation.
- HYU01_07590 [resD]/HYU01_06685 [resD] induces expression of HYU01_20330 [COX15].
- HYU01_27895 [vicK] activates HYU01_27900 [vicR]/HYU01_14190 [vicR] by phosphorylation.
- HYU01_24775 [yxdK] activates HYU01_12885 [yxdJ] by phosphorylation.
- HYU01_12885 [yxdJ] induces expression of HYU01_12915 [yxdL]/HYU01_24790 [yxdL] and HYU01_10010 [yxdM]/HYU01_24780 [yxdM]/HYU01_24785 [yxdM].
- HYU01_03110 [ciaR] induces expression of HYU01_03110 [ciaR].
- The complex of HYU01_05270 [cheA] + HYU01_10060 [mcp] group (HYU01_10060 [mcp], HYU01_03040 [mcp], HYU01_03130 [mcp], HYU01_03680 [mcp], HYU01_05855 [mcp], HYU01_02005 [mcp], HYU01_02050 [mcp], HYU01_25700 [mcp], HYU01_25990 [mcp], HYU01_16175 [mcp]) activates HYU01_08380 [cheY] and HYU01_08535 [cheV] by phosphorylation.
- HYU01_08405 [cheR]/HYU01_05265 [cheR] activates HYU01_10060 [mcp] group by methylation.
- HYU01_11035 [arlS] activates HYU01_11030 [arlR] by phosphorylation.
- HYU01_25795 [vanRB] induces expression of HYU01_12540 [vanY] group (HYU01_12540 [vanY], HYU01_24845 [vanY], HYU01_23155 [vanY], HYU01_10355 [vanY]).
- HYU01_19050 [nisK] activates HYU01_19055 [nisR] by phosphorylation.
- HYU01_19055 [nisR] induces expression of HYU01_19050 [nisK], HYU01_19055 [nisR], HYU01_19070 [nisF], HYU01_19065 [nisE] and HYU01_19060 [nisG].
- HYU01_13135 [kinB]/HYU01_06895 [kinB]/HYU01_20635 [kinB] activates HYU01_27255 [spo0F] by phosphorylation.
- HYU01_27255 [spo0F] activates HYU01_22790 [spo0B] by phosphorylation.
- HYU01_22790 [spo0B] activates HYU01_21450 [spo0A] by phosphorylation.
- HYU01_06870 [kinD] activates HYU01_27255 [spo0F] and HYU01_21450 [spo0A] by phosphorylation.
- Magnesium cation/Citrate is linked to HYU01_04930 [citS] (relation type not given).
- HYU01_04930 [citS] activates HYU01_04935 [citT] by phosphorylation.
- (S)-Malate is linked to HYU01_03135 [yufL] (relation type not given).
- HYU01_03135 [yufL] activates HYU01_03140 [malR].
- HYU01_03140 [malR] induces expression of HYU01_03150 [ME2] group (HYU01_03150 [ME2], HYU01_09040 [ME2], HYU01_15500 [ME2], HYU01_23630 [ME2]) and HYU01_03145 [maeN].
- HYU01_27785 [lytS] activates HYU01_27780 [lytT] by phosphorylation.
- HYU01_27780 [lytT] induces expression of HYU01_27775 [lrgA] and HYU01_27770 [lrgB].
- HYU01_14865 [agrC] activates HYU01_14870 [agrA] by phosphorylation.
- L-Glutamine is linked to HYU01_09045 [glnK] (relation type not given).
- HYU01_09045 [glnK] activates HYU01_09050 [glnL]/HYU01_15535 [glnL] by phosphorylation.
- HYU01_09050 [glnL]/HYU01_15535 [glnL] induces expression of HYU01_02660 [glsA]/HYU01_15545 [glsA] and HYU01_15555 [glnT].

[Genes]
- HYU01_23545: alkaline phosphatase [K07636; EC 2.7.13.3]
- HYU01_23550: chemotaxis protein CheY [K07658]
- HYU01_22305: alkaline phosphatase [K01077; EC 3.1.3.1]
- HYU01_14835: alkaline phosphatase [K01077; EC 3.1.3.1]
- HYU01_03835: phosphate-binding protein [K02040]
- HYU01_21945: phosphate ABC transporter substrate-binding protein [K02040]
- HYU01_08605: flagellin [K02406]
- HYU01_08370: flagellar motor protein MotP [K02556]
- HYU01_23150: flagellar motor protein MotA [K02556]
- HYU01_04085: histidine kinase [K07646; EC 2.7.13.3]
- HYU01_04070: potassium ABC transporter ATPase [K01546]
- HYU01_04075: potassium-transporting ATPase subunit B [K01547; EC 7.2.2.6]
- HYU01_04080: potassium-transporting ATPase subunit C [K01548]
- HYU01_07595: histidine kinase [K07651; EC 2.7.13.3]
- HYU01_07590: transcriptional regulator [K07775]
- HYU01_06685: transcriptional regulator [K07775]
- HYU01_20330: heme A synthase [K02259; EC 1.17.99.9]
- HYU01_27895: histidine kinase [K07652; EC 2.7.13.3]
- HYU01_27900: PhoP family transcriptional regulator [K07668]
- HYU01_14190: regulator [K07668]
- HYU01_00010: chromosomal replication initiation protein [K02313]
- HYU01_24760: bacitracin ABC transporter ATP-binding protein [K11631]
- HYU01_24755: ABC transporter permease [K11632]
- HYU01_07055: alanine-phosphoribitol ligase [K03367; EC 6.1.1.13]
- HYU01_07050: alanine transporter [K03739]
- HYU01_07045: alanine-phosphoribitol ligase [K14188; EC 6.1.1.13]
- HYU01_14110: alanine transporter [K03740]
- HYU01_07040: alanine transporter [K03740]
- HYU01_07535: lysylcardiolipin synthase / lysyltransferase [K14205; EC 2.3.2.3]
- HYU01_24775: membrane protein [K11633; EC 2.7.13.3]
- HYU01_12885: transcriptional regulator [K11634]
- HYU01_12915: bacitracin ABC transporter ATP-binding protein [K11635]
- HYU01_24790: bacitracin ABC transporter ATP-binding protein [K11635]
- HYU01_10010: ABC transporter permease [K11636]
- HYU01_24780: ABC transporter permease [K11636]
- HYU01_24785: ABC transporter permease [K11636]
- HYU01_03110: response regulator [K14983]
- HYU01_25795: transcriptional regulator [K18344]
- HYU01_12540: D-alanyl-D-alanine carboxypeptidase [K07260; EC 3.4.17.14]
- HYU01_24845: D-alanyl-D-alanine carboxypeptidase [K07260; EC 3.4.17.14]
- HYU01_23155: D-alanyl-D-alanine carboxypeptidase [K07260; EC 3.4.17.14]
- HYU01_10355: D-alanyl-D-alanine carboxypeptidase [K07260; EC 3.4.17.14]
- HYU01_11035: histidine kinase [K18940; EC 2.7.13.3]
- HYU01_11030: PhoB family transcriptional regulator [K18941]
- HYU01_19050: lantibiotic biosynthesis protein [K20487; EC 2.7.13.3]
- HYU01_19055: multidrug ABC transporter [K20488]
- HYU01_19070: lantibiotic ABC transporter ATP-binding protein [K20490]
- HYU01_19065: bacteriocin ABC transporter permease [K20491]
- HYU01_19060: multidrug ABC transporter permease [K20492]
- HYU01_13135: histidine kinase [K07697; EC 2.7.13.3]
- HYU01_06895: sporulation kinase [K07697; EC 2.7.13.3]
- HYU01_20635: sporulation kinase [K07697; EC 2.7.13.3]
- HYU01_25155: kinase [K06347]
- HYU01_06870: histidine kinase [K13532; EC 2.7.13.3]
- HYU01_27255: chemotaxis protein CheY [K02490]
- HYU01_22790: sporulation protein [K06375; EC 2.7.-.-]
- HYU01_21450: chemotaxis protein CheY [K07699]
- HYU01_04930: ATPase [K11637; EC 2.7.13.3]
- HYU01_04935: transcriptional regulator [K11638]
- HYU01_03135: histidine kinase [K11614; EC 2.7.13.3]
- HYU01_03140: response regulator [K11615]
- HYU01_03150: malate dehydrogenase [K00027; EC 1.1.1.38]
- HYU01_09040: malate dehydrogenase [K00027; EC 1.1.1.38]
- HYU01_15500: malate dehydrogenase [K00027; EC 1.1.1.38]
- HYU01_23630: malate dehydrogenase [K00027; EC 1.1.1.38]
- HYU01_03145: malate permease [K11616]
- HYU01_27785: histidine kinase [K07704; EC 2.7.13.3]
- HYU01_27780: two-component response regulator [K07705]
- HYU01_27775: murein hydrolase transporter LrgA [K05338]
- HYU01_27770: antiholin LrgB [K05339]
- HYU01_14865: histidine kinase [K07706; EC 2.7.13.3]
- HYU01_14870: LytTR family transcriptional regulator [K07707]
- narZ (HYU01_10630): nitrate reductase [K00370; EC 1.7.5.1, 1.7.99.-]
- narH (HYU01_10635): nitrate reductase [K00371; EC 1.7.5.1, 1.7.99.-]
- HYU01_10645: nitrate reductase [K00374; EC 1.7.5.1, 1.7.99.-]
- HYU01_10640: nitrate reductase [K00373]
- HYU01_27335: histidine kinase [K07778; EC 2.7.13.3]
- HYU01_27330: transcriptional regulator [K07693]
- HYU01_14830: fatty acid desaturase [K10255; EC 1.14.19.23, 1.14.19.45]
- HYU01_07385: histidine kinase [K11617; EC 2.7.13.3]
- HYU01_07390: LuxR family transcriptional regulator [K11618]
- HYU01_07370: flagellar basal body rod protein [K11619]
- HYU01_07380: transporter [K11622]
- HYU01_29115: hypothetical protein [K02283; EC 7.4.2.8]
- HYU01_28405: Type II secretion system protein [K02283; EC 7.4.2.8]
- HYU01_28410: membrane protein [K12510]
- HYU01_18740: glutamine synthetase [K01915; EC 6.3.1.2]
- HYU01_11440: CoA-transferase [K01034; EC 2.8.3.8, 2.8.3.9]
- HYU01_11445: CoA-transferase [K01035; EC 2.8.3.8, 2.8.3.9]
- HYU01_16460: short-chain fatty acid transporter [K02106]
- HYU01_27295: acetyl-CoA acetyltransferase [K00626; EC 2.3.1.9]
- HYU01_20720: acetyl-CoA acetyltransferase [K00626; EC 2.3.1.9]
- HYU01_18010: acetyl-CoA acetyltransferase [K00626; EC 2.3.1.9]
- HYU01_17820: glutamate:protein symporter [K11103]
- HYU01_26240: RNA polymerase sigma54 factor [K03092]
- HYU01_08405: chemotaxis protein CheR [K00575; EC 2.1.1.80]
- HYU01_05265: chemotaxis protein CheR [K00575; EC 2.1.1.80]
- HYU01_10060: chemotaxis protein [K03406]
- HYU01_03040: chemotaxis protein [K03406]
- HYU01_03130: chemotaxis protein [K03406]
- HYU01_03680: chemotaxis protein [K03406]
- HYU01_05855: chemotaxis protein [K03406]
- HYU01_02005: chemotaxis protein [K03406]
- HYU01_02050: chemotaxis protein [K03406]
- HYU01_25700: chemotaxis protein [K03406]
- HYU01_25990: chemotaxis protein [K03406]
- HYU01_16175: chemotaxis protein [K03406]
- HYU01_05270: histidine kinase [K03407; EC 2.7.13.3]
- HYU01_08380: chemotaxis protein CheY [K03413]
- HYU01_08535: chemotaxis protein CheV [K03415]
- HYU01_09045: histidine kinase [K07717; EC 2.7.13.3]
- HYU01_09050: transcriptional regulator [K07719]
- HYU01_15535: transcriptional regulator [K07719]
- HYU01_02660: glutaminase [K01425; EC 3.5.1.2]
- HYU01_15545: glutaminase [K01425; EC 3.5.1.2]
- HYU01_15555: sodium:alanine symporter [K11626]
- HYU01_23090: chemotaxis protein CheY [K07720]
- HYU01_09740: cytochrome D ubiquinol oxidase subunit I [K00425; EC 7.1.1.7]
- HYU01_24585: cytochrome D ubiquinol oxidase subunit I [K00425; EC 7.1.1.7]
- HYU01_26665: cytochrome D ubiquinol oxidase subunit I [K00425; EC 7.1.1.7]
- HYU01_09745: nitrate reductase [K00426; EC 7.1.1.7]
- HYU01_24590: cytochrome C oxidase assembly protein [K00426; EC 7.1.1.7]
- HYU01_20495: cytochrome C oxidase assembly protein [K00426; EC 7.1.1.7]
- HYU01_26670: membrane protein [K00426; EC 7.1.1.7]
- HYU01_02190: phosphotyrosine protein phosphatase [K25307; EC 3.1.3.48]
- HYU01_26535: UDP-N-acetylglucosamine 2-epimerase [K01791; EC 5.1.3.14]
- HYU01_26900: UDP-N-acetylglucosamine 2-epimerase [K01791; EC 5.1.3.14]
- HYU01_26915: UDP-N-acetyl-D-mannosamine dehydrogenase [K02472; EC 1.1.1.336]
